Urea cycle in Staphylococcus aureus M1450
Subsystem of AGORA2 Staphylococcus aureus M1450, a genome-scale metabolic model of Staphylococcus aureus M1450, version 2.01. It holds 6 reactions and 7 genes.

1. N-acetylglutamate synthase, EC 2.3.1.1
   Acetyl-CoA + L-glutamate => N-acetyl-L-glutamate(2-) + Coenzyme A + proton  (cytosol)
   Genes: 1158493.3.2358_19_1.peg or 1158493.3.2358_19_1.peg
   MetaNetX MNXR30582

2. Acetylornithine deacetylase, reversible, EC 3.5.1.14, 3.5.1.16
   N(2)-acetyl-L-ornithine + Water <=> Acetate + Ornithine  (cytosol)
   Genes: 1158493.3.2360.peg or 1158493.3.394_8.peg
   MetaNetX MNXR30607

3. ornithine carbamoyltransferase, EC 2.1.3.3
   Carbamoyl phosphate + Ornithine <=> L-citrulline + proton + hydrogenphosphate  (cytosol)
   Genes: 1158493.3.2105_21.peg or 1158493.3.604_21.peg
   MetaNetX MNXR51003

4. N-acetyl-g-glutamyl-phosphate reductase, EC 1.2.1.38
   2-acetamido-5-oxopentanoate + Nicotinamide adenine dinucleotide phosphate + hydrogenphosphate <=> N-acetyl-L-gamma-glutamyl phosphate(3-) + proton + Nicotinamide adenine dinucleotide phosphate - reduced  (cytosol)
   Genes: 1158493.3.2357.peg
   MetaNetX MNXR571

5. Arginase, EC 3.5.3.1
   L-arginine + Water => Ornithine + Urea  (cytosol)
   Genes: U95_RS12430
   Rhea 20572; KEGG R00551; MetaNetX MNXR95945

6. Spermidine Synthase, EC 2.5.1.16
   S-Adenosylmethioninamine + Putrescine => 5-Methylthioadenosine + proton + Spermidine  (cytosol)
   KEGG R01920; MetaNetX MNXR95860